One subsystem of SRR9206443.asm1 (Gibbons-Lab/2021_microbiome_course_data), a genome-scale metabolic model of an organism or community that the file does not name: 29 reactions and 2 genes.
The model file names no subsystems; reactions are grouped by the subsystem or pathway that their identifiers have in BiGG, VMH, KEGG or MetaCyc, so a group may be only a fragment of its pathway.

- Chsterol c + Nicotinamide adenine dinucleotide → Cholest-4-en-3-one + H+ + Nicotinamide adenine dinucleotide - reduced in the cytosol. MNXR19104, encoded by k141_160_25.
- Cholest-4-en-3-one + Nicotinamide adenine dinucleotide - reduced + O2 → H+ + H2O + 26-Hydroxycholest-4-en-3-one + Nicotinamide adenine dinucleotide in the cytosol. MNXR19061, no gene assigned.
- 26-Hydroxycholest-4-en-3-one + Nicotinamide adenine dinucleotide → H+ + Nicotinamide adenine dinucleotide - reduced + 26-Oxocholest-4-en-3-one in the cytosol. CYP2, no gene assigned.
- H+ + Nicotinamide adenine dinucleotide - reduced + O2 + 26-Oxocholest-4-en-3-one → 26-Carboxycholest-4-en-3-one + H2O + Nicotinamide adenine dinucleotide in the cytosol. CYP3, no gene assigned.
- ATP + 26-Carboxycholest-4-en-3-one + Coenzyme A + 3 H+ → ADP + CoA-cholest-4-en-3-one C8 side chain + Phosphate in the cytosol. MNXR86378, no gene assigned.
- CoA-cholest-4-en-3-one C8 side chain + Flavin adenine dinucleotide oxidized → CoA-24-ene-cholest-4-en-3-one C8 side chain + Flavin adenine dinucleotide reduced in the cytosol. MNXR87732, no gene assigned.
- CoA-24-ene-cholest-4-en-3-one C8 side chain + H2O ⇌ CoA-24-hydroxy-cholest-4-en-3-one C8 side chain in the cytosol. ECHA191, no gene assigned.
- CoA-24-hydroxy-cholest-4-en-3-one C8 side chain + Nicotinamide adenine dinucleotide → H+ + Nicotinamide adenine dinucleotide - reduced + CoA-24-one-cholest-4-en-3-one C8 side chain in the cytosol. FADB2, no gene assigned.
- Coenzyme A + CoA-24-one-cholest-4-en-3-one C8 side chain → CoA-cholest-4-en-3-one C5 side chain + Propanoyl-CoA in the cytosol. MNXR76950, no gene assigned.
- CoA-cholest-4-en-3-one C5 side chain + Flavin adenine dinucleotide oxidized → CoA-22-ene-cholest-4-en-3-one C5 side chain + Flavin adenine dinucleotide reduced in the cytosol. MNXR87732, no gene assigned.
- CoA-22-ene-cholest-4-en-3-one C5 side chain + H2O ⇌ CoA-22-hydroxy-cholest-4-en-3-one C5 side chain in the cytosol. ECHA192, no gene assigned.
- CoA-22-hydroxy-cholest-4-en-3-one C5 side chain + Nicotinamide adenine dinucleotide → H+ + Nicotinamide adenine dinucleotide - reduced + CoA-22-one-cholest-4-en-3-one C5 side chain in the cytosol. FADB3, no gene assigned.
- Coenzyme A + CoA-22-one-cholest-4-en-3-one C5 side chain → Acetyl-CoA + CoA-cholest-4-en-3-one C3 side chain in the cytosol. MNXR22325, no gene assigned.
- CoA-cholest-4-en-3-one C3 side chain + Flavin adenine dinucleotide oxidized + H+ → CoA-20-ene-cholest-4-en-3-one C5 side chain + Flavin adenine dinucleotide reduced in the cytosol. MNXR87738, no gene assigned.
- CoA-20-ene-cholest-4-en-3-one C5 side chain + H2O ⇌ CoA-20-hydroxy-cholest-4-en-3-one C5 side chain in the cytosol. ECHA193, no gene assigned.
- CoA-20-hydroxy-cholest-4-en-3-one C5 side chain → Androst-4-ene-3,17-dione + 4 H+ + Propanoyl-CoA in the cytosol. MNXR76960, no gene assigned.
- Androst-4-ene-3,17-dione + Nicotinamide adenine dinucleotide → Androsta-1,4-diene-3,17-dione + H+ + Nicotinamide adenine dinucleotide - reduced in the cytosol. MNXR85993, no gene assigned.
- Androsta-1,4-diene-3,17-dione + H+ + Nicotinamide adenine dinucleotide - reduced + O2 → 9alpha-Hydroxyandrosta-1,4-diene-3,17-dione + H2O + Nicotinamide adenine dinucleotide in the cytosol. R09860, no gene assigned.
- 9alpha-Hydroxyandrosta-1,4-diene-3,17-dione → Secophenol in the cytosol. MNXR19078, no gene assigned.
- Secophenol + Reduced FMN + O2 → 3,4-Dihydroxy-9,10-secoandrosta-1,3,5(10)-triene-9,17-dione + FMN C17H19N4O9P + H2O in the cytosol. MNXR75761, no gene assigned.
- 3,4-Dihydroxy-9,10-secoandrosta-1,3,5(10)-triene-9,17-dione + O2 → 9,10-disecoandrosta-1(10),2-dien-4-oate in the cytosol. R04597, no gene assigned.
- 9,10-disecoandrosta-1(10),2-dien-4-oate + H2O → (2Z,4Z)-2-Hydroxyhexa-2,4-dienoic acid + 3-[(3aS,4S,7aS)-7a-Methyl-1,5-dioxo-octahydro-1H-inden-4-yl]propanoic acid in the cytosol. MNXR76953, no gene assigned.
- H2O + (2Z,4Z)-2-Hydroxyhexa-2,4-dienoic acid → 4-Hydroxy-2-oxohexanoic acid + H+ in the cytosol. R09960, no gene assigned.
- ATP + Coenzyme A + 3 H+ + 3-[(3aS,4S,7aS)-7a-Methyl-1,5-dioxo-octahydro-1H-inden-4-yl]propanoic acid → AMP + 3-[(3aS,4S,7aS)-7a-Methyl-1,5-dioxo-octahydro-1H-inden-4-yl]propanoyl-CoA; + Diphosphate in the cytosol. MNXR22341, encoded by k141_41_1.
- H+ + 3-[(3aS,4S,7aS)-7a-Methyl-1,5-dioxo-octahydro-1H-inden-4-yl]propanoyl-CoA; + Nicotinamide adenine dinucleotide - reduced → 5-hydroxy-3-[(3aS,4S,5R,7aS)-7a-methyl-1,5-dioxo-octahydro-1H-inden-4-yl]propanoyl-CoA + Nicotinamide adenine dinucleotide in the cytosol. HIPB, no gene assigned.
- 5-hydroxy-3-[(3aS,4S,5R,7aS)-7a-methyl-1,5-dioxo-octahydro-1H-inden-4-yl]propanoyl-CoA + Flavin adenine dinucleotide oxidized → Flavin adenine dinucleotide reduced + (2E)-3-[(3aS,4S,5R,7aS)-5-hydroxy-7a-methyl-1-oxo-octahydro-1H-inden-4-yl]prop-2-enoyl-CoA in the cytosol. MNXR87739, no gene assigned.
- H2O + (2E)-3-[(3aS,4S,5R,7aS)-5-hydroxy-7a-methyl-1-oxo-octahydro-1H-inden-4-yl]prop-2-enoyl-CoA → 3-[(3aS,4S,5R,7aS)-5-hydroxy-7a-methyl-1-oxo-octahydro-1H-inden-4-yl]-3-hydroxypropanoyl-CoA in the cytosol. MNXR84970, no gene assigned.
- 3-[(3aS,4S,5R,7aS)-5-hydroxy-7a-methyl-1-oxo-octahydro-1H-inden-4-yl]-3-hydroxypropanoyl-CoA + Nicotinamide adenine dinucleotide → H+ + 3-[(3aS,4S,5R,7aS)-5-hydroxy-7a-methyl-1-oxo-octahydro-1H-inden-4-yl]-3-oxopropanoyl-CoA + Nicotinamide adenine dinucleotide - reduced in the cytosol. MNXR22345, no gene assigned.
- H2O + 3-[(3aS,4S,5R,7aS)-5-hydroxy-7a-methyl-1-oxo-octahydro-1H-inden-4-yl]-3-oxopropanoyl-CoA → Acetyl-CoA + 3-[(3aS,4S,5R,7aS)-5-hydroxy-7a-methyl-1-oxo-octahydro-1H-indene-4-carboxylate in the cytosol. HIAA, no gene assigned.

Subsystem: Cholesterol degradation